isovitexin glycosides biosynthesis in an organism or community that the file does not name
Subsystem of Prokaryote_Universal (emmamglass/reconstructor), a genome-scale metabolic model of an organism or community that the file does not name. It holds 11 reactions.
The model file names no subsystems; reactions are grouped by the subsystem or pathway that their identifiers have in BiGG, VMH, KEGG or MetaCyc, so a group may be only a fragment of its pathway.

1. UDP-glucose:isovitexin 2''-O-beta-D-glucosyltransferase, EC 2.4.1.106
   Isovitexin + UDP-GLUCOSE ⇌ UDP + Isovitexin 2''-O-beta-D-glucoside  (cytosol)

2. rxn44799_c
   Isovitexin 2''-O-beta-D-glucoside + UDP-D-galactopyranose ⇌ UDP + isovitexin 2''-O-beta-D-glucosyl 7-O-galactoside  (cytosol)

3. 2.4.2.-
   UDP-xylose + Isovitexin ⇌ UDP + isovitexin-7-O-xyloside  (cytosol)

4. isovitexin 7-O-xyloside 2''-o-arabinosyltransferase
   isovitexin-7-O-xyloside + UDP-L-ARABINOSE ⇌ UDP + isovitexin 7-O-xylosyl 2''-O-arabinoside  (cytosol)

5. RXN-9715
   Isovitexin + UDP-GLUCOSE ⇌ UDP + Saponarin  (cytosol)

6. RXN-9716
   UDP-L-rhamnose + Saponarin ⇌ UDP + isovitexin-7-O-beta-D-glucopyrano-2''O-rhamnoside  (cytosol)

7. RXN-9715
   UDP-glucose + Isovitexin ⇌ UDP + Saponarin  (cytosol)

8. RXN-9717
   Isovitexin + UDP-L-rhamnose ⇌ UDP + isovitexin 2''-O-rhamnoside  (cytosol)

9. rxn46110_c
   Isovitexin + UDP-D-galactopyranose ⇌ UDP + isovitexin 7-O-galactoside  (cytosol)

10. isovitexin 2''-O-arabinosyltransferase
   Isovitexin + UDP-L-ARABINOSE ⇌ UDP + isovitexin 2''-O-arabinoside  (cytosol)

11. vitexin 2,,-O-arabinoside 7-O-galactosyltransferase
   UDP-D-galactopyranose + isovitexin 2''-O-arabinoside ⇌ UDP + isovitexin 2''-O-arabinosyl 7-O-galactoside  (cytosol)